A KEGG organism pathway
Organism: Acetobacter pasteurianus IFO 3283-03 (Prokaryotes > Bacteria > Alphaproteobacteria > Acetobacter)
Genes are placed on KEGG's reference pathway by orthology. The organism may not use every step.

Reactions:
* 5-Fluoromuconolactone => 2-Maleylacetate. 5-Fluoromuconolactone + H2O <=> 2-Maleylacetate + Hydrofluoric acid (R08120, EC 3.1.1.45). Catalysed by carboxymethylenebutenolidase: APA03_17850.
* 4-Fluoromuconolactone => 2-Maleylacetate. 4-Fluoromuconolactone + H2O <=> 2-Maleylacetate + Hydrofluoric acid (R08121, EC 3.1.1.45). Catalysed by carboxymethylenebutenolidase: APA03_17850.

Name of this pathway: Fluorobenzoate degradation - Acetobacter pasteurianus IFO 3283-03
KEGG pathway apf00364
Class: Metabolism > Xenobiotics biodegradation and metabolism
